Cardiolipin Biosynthesis CL(i-12:0/i-18:0/a-17:0/i-17:0)[rac] (SMP0523077, PW551020)

Organism: Mus musculus
Category: Metabolite Pathway / Metabolic
Propagated by homology from PW480734

Reactions among these elements:
1. Dihydroxyacetone phosphate + NADH => Glycerol 3-phosphate + NAD; catalysed by Glycerol-3-phosphate dehydrogenase [NAD(+)], cytoplasmic (Gpd1)
2. Isododecanoyl-CoA + Glycerol 3-phosphate => Coenzyme A + LysoPA(i-12:0/0:0); catalysed by Glycerol-3-phosphate acyltransferase
3. LysoPA(i-12:0/0:0) + Isooctadecanoyl-CoA => PA(i-12:0/i-18:0) + Coenzyme A; catalysed by 1-Acyl-sn-glycerol-3-phosphate acyltransferase epsilon
4. Cytidine triphosphate + PA(i-12:0/i-18:0) => Pyrophosphate + CDP-DG(i-12:0/i-18:0); catalysed by Phosphatidate cytidylyltransferase 2
5. CDP-DG(i-12:0/i-18:0) + Glycerol 3-phosphate => PGP(i-12:0/i-18:0) + Cytidine monophosphate; catalysed by CDP-diacylglycerol--glycerol-3-phosphate 3-phosphatidyltransferase, mitochondrial

Proteins:
Glycerol-3-phosphate dehydrogenase [NAD(+)], cytoplasmic (Gpd1, P13707); Glycerol-3-phosphate dehydrogenase [NAD(+)], cytoplasmic (Gpd1, Q5DTS5); 1-Acyl-sn-glycerol-3-phosphate acyltransferase epsilon (Agpat5, Q9D1E8); 1-acyl-sn-glycerol-3-phosphate acyltransferase epsilon (Agpat5, Q8CGN6); Phosphatidate cytidylyltransferase 2 (Cds2, Q99L43); Phosphatidate cytidylyltransferase 2 (Cds2, Q6NSU1); CDP-diacylglycerol--glycerol-3-phosphate 3-phosphatidyltransferase, mitochondrial (Pgs1, Q8BHF7); CDP-diacylglycerol--glycerol-3-phosphate 3-phosphatidyltransferase, mitochondrial (Pgs1, Q8R4R7); Phosphatidylglycerophosphatase and protein-tyrosine phosphatase 1 (Ptpmt1, Q66GT5); Phosphatidylglycerophosphatase and protein-tyrosine phosphatase 1 (Ptpmt1, Q9D622); Glycerol-3-phosphate acyltransferase; Cardiolipin synthase

Genes in the diagram:
Gpam, Crls1

Metabolites:
CDP-DG(a-17:0/i-17:0); CDP-DG(i-12:0/i-18:0); Coenzyme A; Cytidine monophosphate; Cytidine triphosphate; Dihydroxyacetone phosphate; Glycerol 3-phosphate; Hydrogen Ion; Isododecanoyl-CoA; Isooctadecanoyl-CoA; LysoPA(i-12:0/0:0); NAD; NADH; PA(i-12:0/i-18:0); PG(16:0/16:0); PGP(i-12:0/i-18:0); Phosphate; Pyrophosphate; Water

Summary:
Cardiolipin (CL) is an important component of the inner mitochondrial membrane where it constitutes about 20% of the total lipid composition. It is essential for the optimal function of numerous enzymes that are involved in mitochondrial energy metabolism (Wikipedia). Cardiolipin biosynthesis occurs mainly in the mitochondria, but there also exists an alternative synthesis route for CDP-diacylglycerol that takes place in the endoplasmic reticulum. This second route may supplement this pathway. All membrane-localized enzymes are coloured dark green in the image. First, dihydroxyacetone phosphate (or glycerone phosphate) from glycolysis is used by the cytosolic enzyme glycerol-3-phosphate dehydrogenase [NAD(+)] to synthesize sn-glycerol 3-phosphate. Second, the mitochondrial outer membrane enzyme glycerol-3-phosphate acyltransferase esterifies an acyl-group to the sn-1 position of sn-glycerol 3-phosphate to form 1-acyl-sn-glycerol 3-phosphate (lysophosphatidic acid or LPA). Third, the enzyme 1-acyl-sn-glycerol-3-phosphate acyltransferase converts LPA into phosphatidic acid (PA or 1,2-diacyl-sn-glycerol 3-phosphate) by esterifying an acyl-group to the sn-2 position of the glycerol backbone. PA is then transferred to the inner mitochondrial membrane to continue cardiolipin synthesis. Fourth, magnesium-dependent phosphatidate cytidylyltransferase catalyzes the conversion of PA into CDP-diacylglycerol. Fifth, CDP-diacylglycerol--glycerol-3-phosphate 3-phosphatidyltransferase synthesizes phosphatidylglycerophosphate (PGP). Sixth, phosphatidylglycerophosphatase and protein-tyrosine phosphatase dephosphorylates PGP to form phosphatidylglycerol (PG). Last, cardiolipin synthase catalyzes the synthesis of cardiolipin by transferring a phosphatidyl group from a second CDP-diacylglycerol to PG. It requires a divalent metal cation cofactor.

References:
PMID 3027100, PMID 3755721, PMID 3015943, PMID 1721057, PMID 16682971, PMID 16141072